One subsystem of Oscillatoria-nigro-viridis (paromita98/RECONSTRUCTION-OF-GENOME-SCALE-METABOLIC-MODEL), a genome-scale metabolic model of an organism or community that the file does not name: 9 reactions and 4 genes.

1. D-glucose-6-phosphate aldose-ketose-isomerase, EC 5.3.1.9
   D-glucose-6-phosphate <-> D-fructose-6-phosphate  (cytosol)
   Genes: NC_019729_1_5842249_5843790
   KEGG R00771; MetaNetX MNXR106678

2. L-glutamine:D-fructose-6-phosphate isomerase (deaminating), EC 2.6.1.16, 5.3.1.19
   L-Glutamine + D-fructose-6-phosphate <-> L-Glutamate + D-Glucosamine phosphate  (cytosol)
   Genes: NC_019729_1_2590315_2592234
   KEGG R00768; MetaNetX MNXR106675

3. L-glutamine:D-fructose-6-phosphate isomerase (deaminating), EC 2.6.1.16, 5.3.1.19
   L-Glutamine + 6-O-phosphonato-beta-D-fructofuranose <-> L-Glutamate + D-Glucosamine phosphate  (cytosol)
   Genes: NC_019729_1_2590315_2592234

4. D-Glucosamine 1-phosphate 1,6-phosphomutase, EC 5.4.2.10
   D-Glucosamine1-phosphate <-> D-Glucosamine phosphate  (cytosol)
   Genes: NC_019729_1_5434862_5433519
   KEGG R02060; MetaNetX MNXR102526

5. beta-D-Glucose 6-phosphate ketol-isomerase, EC 5.3.1.9
   beta-D-Glucose 6-phosphate <-> D-fructose-6-phosphate  (cytosol)
   Genes: NC_019729_1_5842249_5843790

6. alpha-D-Glucose 6-phosphate ketol-isomerase, EC 5.3.1.9
   D-glucose-6-phosphate <-> beta-D-Glucose 6-phosphate  (cytosol)
   Genes: NC_019729_1_5842249_5843790

7. Acetyl-CoA:D-glucosamine-1-phosphate N-acetyltransferase, EC 2.3.1.157
   Acetyl-CoA + D-Glucosamine1-phosphate -> H+ + CoA + N-Acetyl-D-glucosamine1-phosphate  (cytosol)
   Genes: NC_019729_1_4884806_4883436

8. UTP:N-acetyl-alpha-D-glucosamine-1-phosphate uridylyltransferase, EC 2.7.7.23
   UTP + N-Acetyl-D-glucosamine1-phosphate <-> PPi + UDP-N-acetylglucosamine  (cytosol)
   Genes: NC_019729_1_4884806_4883436

9. alpha-D-Glucose 6-phosphate ketol-isomerase, EC 5.3.1.9
   6-O-phosphonato-alpha-D-glucopyranose <-> 6-O-phosphonato-beta-D-fructofuranose  (cytosol)
   Genes: NC_019729_1_5842249_5843790

Subsystem: UDP-N-acetyl-D-glucosamine biosynthesis I